One subsystem of SRR9274808.asm1 (Gibbons-Lab/2021_microbiome_course_data), a genome-scale metabolic model of an organism or community that the file does not name: 3 reactions and 2 genes.
The model file names no subsystems; reactions are grouped by the subsystem or pathway that their identifiers have in BiGG, VMH, KEGG or MetaCyc, so a group may be only a fragment of its pathway.

- D-Glucose 6-phosphate -> 1D-myo-Inositol 1-phosphate in the cytosol. Myo Inositol 1 phosphate synthase (EC 5.5.1.4), encoded by k141_16_99.
- D-Glucose 6-phosphate <-> 1D-myo-Inositol 3-phosphate in the cytosol. 1D-myo-inositol-3-phosphate lyase (isomerizing) (EC 5.5.1.4), encoded by k141_16_99.
- H2O + 1D-myo-Inositol 3-phosphate -> Myo-Inositol + Phosphate in the cytosol. 1D-myo-Inositol 3-phosphate phosphohydrolase (EC 3.1.3.25), encoded by k141_44_121.

Subsystem: Inositol phosphate metabolism